SRR9205995.asm1 (Gibbons-Lab/2021_microbiome_course_data): Secondary transporters
Organism: an organism or community that the file does not name
5 reactions and 1 gene.
The model file names no subsystems; reactions are grouped by the subsystem or pathway that their identifiers have in BiGG, VMH, KEGG or MetaCyc, so a group may be only a fragment of its pathway.

1. ABG4t2
   4-aminobenzoate-glutamate [extracellular space] + H+ [extracellular space] -> 4-aminobenzoate-glutamate [cytosol] + H+ [cytosol]

2. 2-dehydro-3-deoxy-D-gluconate transport via proton symport, reversible (DDGLCNt2r)
   2-Dehydro-3-deoxy-D-gluconate [extracellular space] + H+ [extracellular space] -> 2-Dehydro-3-deoxy-D-gluconate [cytosol] + H+ [cytosol]
   Rhea 29943, 29944; MetaNetX MNXR138207

3. GALt2_3
   Beta D-Galactose [extracellular space] + H+ [extracellular space] -> Beta D-Galactose [cytosol] + H+ [cytosol]

4. NAt6
   H+ [extracellular space] + Sodium [extracellular space] -> H+ [cytosol] + Sodium [cytosol]
   Genes: k141_44_188

5. D sorbitol transport in via proton symport (SBTt2)
   H+ [extracellular space] + D-Sorbitol [extracellular space] -> H+ [cytosol] + D-Sorbitol [cytosol]
   MetaNetX MNXR104291